Histidine metabolism in Escherichia coli IAI39
Subsystem of KBase model GCF_000026345.1, a genome-scale metabolic model of Escherichia coli IAI39. It holds 14 reactions and 12 genes.
The model file names no subsystems; reactions are grouped by the subsystem or pathway that their identifiers have in BiGG, VMH, KEGG or MetaCyc, so a group may be only a fragment of its pathway.

reaction | equation | compartment | EC | gene rule | PMID
rxn02320_c0: 5-Amino-2-oxopentanoate:2-oxoglutarate aminotransferase | 2-Oxoglutarate + L-histidinol-phosphate <=> L-Glutamate + imidazole acetol-phosphate | cytosol | 2.6.1.9 | ECIAI39_0997 | -
rxn01639_c0: N-Formimino-L-glutamate formiminohydrolase | L-Glutamate + Formamide => H2O + N-Formimino-L-glutamate | cytosol | 3.5.3.8 | ECIAI39_0692 | -
rxn00789_c0: 1-(5-phospho-D-ribosyl)-ATP:diphosphate phospho-alpha-D-ribosyl-transferase | ATP + PRPP => PPi + H+ + Phosphoribosyl-ATP | cytosol | 2.4.2.17 | ECIAI39_0999 | -
rxn02834_c0: Phosphoribosyl-ATP pyrophosphohydrolase | H2O + Phosphoribosyl-ATP => PPi + 2 H+ + Phosphoribosyl-AMP | cytosol | 3.6.1.31 | ECIAI39_0992 | -
rxn02835_c0: 1-(5-phospho-D-ribosyl)-AMP 1,6-hydrolase | H2O + Phosphoribosyl-AMP <=> phosphoribosylformiminoaicar-phosphate | cytosol | 3.5.4.19 | ECIAI39_0992 | -
rxn03175_c0: N-(5'-Phospho-D-ribosylformimino)-5-amino-1- (5''-phospho-D-ribosyl)-4-imidazolecarboxamide ketol-isomerase | H+ + phosphoribosylformiminoaicar-phosphate <=> phosphoribulosylformimino-AICAR-phosphate | cytosol | 5.3.1.16 | ECIAI39_0994 | -
rxn03135_c0: Imidazole-glycerol-3-phosphate synthase | L-Glutamine + phosphoribulosylformimino-AICAR-phosphate => L-Glutamate + 2 H+ + D-erythro-imidazol-glycerol-phosphate + AICAR | cytosol | 2.4.2.-, 4.1.3.-, 4.3.2.10 | ECIAI39_0993 and ECIAI39_0995 | -
rxn02473_c0: D-erythro-1-(Imidazol-4-yl)glycerol 3-phosphate hydro-lyase | D-erythro-imidazol-glycerol-phosphate => H2O + imidazole acetol-phosphate | cytosol | 4.2.1.19 | ECIAI39_0996 | -
rxn02160_c0: L-Histidinol-phosphate phosphohydrolase | H2O + L-histidinol-phosphate => Phosphate + L-Histidinol | cytosol | 3.1.3.15 | ECIAI39_0996 | -
rxn02159_c0: L-Histidinol:NAD+ oxidoreductase | NAD + L-Histidinol <=> NADH + H+ + L-Histidinal | cytosol | 1.1.1.23 | ECIAI39_0998 | -
rxn00863_c0: L-Histidinal:NAD+ oxidoreductase | H2O + NAD + L-Histidinal => NADH + 2 H+ + L-Histidine | cytosol | 1.1.1.23 | ECIAI39_0998 | -
rxn00867_c0: L-histidine ammonia-lyase (urocanate-forming) | L-Histidine => NH3 + Urocanate | cytosol | 4.3.1.3 | ECIAI39_0694 | -
rxn02085_c0: 4,5-Dihydro-4-oxo-5-imidazolepropanoate hydro-lyase | H+ + 4-Imidazolone-5-propanoate <=> H2O + Urocanate | cytosol | 4.2.1.49 | ECIAI39_0688 | -
rxn01642_c0: 4-imidazolone-5-propanoate amidohydrolase | H2O + H+ + 4-Imidazolone-5-propanoate => N-Formimino-L-glutamate | cytosol | 3.5.2.7 | ECIAI39_0691 | -